One subsystem of Path2Models BMID000000142413, a genome-scale metabolic model of Corynebacterium pseudotuberculosis CIP 52.97: 1 reaction and 1 gene.
The model assigns no subsystems; reactions are grouped by the KEGG pathway of their KEGG reaction, so a group may be only a fragment of its pathway. Arrows are two-way because the pipeline did not curate directions.

- H2O + crotonoyl-CoA(4-) ⇌ (S)-3-hydroxybutanoyl-CoA(4-) in the intracellular. (S)-3-Hydroxybutanoyl-CoA hydro-lyase (EC 4.2.1.-, 4.2.1.116, 4.2.1.17, 4.2.1.55), encoded by CpCIP5297_0622. KEGG R03026.

Subsystem: Benzoate degradation